One subsystem of Path2Models BMID000000142188, a genome-scale metabolic model of Calothrix sp. PCC 7507: 17 reactions and 24 genes.
The model assigns no subsystems; reactions are grouped by the KEGG pathway of their KEGG reaction, so a group may be only a fragment of its pathway. Arrows are two-way because the pipeline did not curate directions.

- beta-D-fructofuranose 6-phosphate(2-) <=> alpha-D-glucose 6-phosphate(2-) in the intracellular. alpha-D-Glucose 6-phosphate ketol-isomerase (EC 5.3.1.9), encoded by Cal7507_0802.
- H(+) + alpha-D-glucose 6-phosphate(2-) + ADP <=> ATP + alpha-D-glucose in the intracellular. ATP:alpha-D-glucose 6-phosphotransferase (EC 2.7.1.1, 2.7.1.2), encoded by Cal7507_0693 or Cal7507_2012 or Cal7507_5327 or Cal7507_3945.
- maltose + H2O <=> 2 alpha-D-glucose in the intracellular. maltose glucohydrolase (EC 3.2.1.20), encoded by Cal7507_0836.
- H2O + alpha-D-glucose 6-phosphate(2-) <=> phosphate + alpha-D-glucose in the intracellular. alpha-D-Glucose 6-phosphate phosphohydrolase (EC 3.1.3.9), encoded by Cal7507_0693 or Cal7507_2012 or Cal7507_3945 or Cal7507_5327.
- H(+) + ADP + beta-D-fructofuranose 6-phosphate(2-) <=> beta-D-fructofuranose + ATP in the intracellular. ATP:D-fructose 6-phosphotransferase (EC 2.7.1.1, 2.7.1.4), encoded by Cal7507_2483.
- H(+) + sucrose + UDP <=> beta-D-fructofuranose + UDP-D-glucose(2-) in the intracellular. UDP-glucose:D-fructose 2-alpha-D-glucosyltransferase (EC 2.4.1.13), encoded by Cal7507_2215 or Cal7507_5465.
- H(+) + diphosphate(3-) + UDP-D-glucose(2-) <=> H(+) + UTP (3-) + alpha-D-glucose 1-phosphate(2-) in the intracellular. UTP:alpha-D-glucose-1-phosphate uridylyltransferase (EC 2.7.7.9), encoded by Cal7507_5838.
- H(+) + diphosphate(3-) + CDP-D-glucose(2-) <=> H(+) + CTP(3-) + alpha-D-glucose 1-phosphate(2-) in the intracellular. CTP:alpha-D-glucose-1-phosphate cytidylyltransferase (EC 2.7.7.33), encoded by Cal7507_1490.
- H(+) + ATP + alpha-D-glucose 1-phosphate(2-) <=> diphosphate(3-) + ADP-D-glucose in the intracellular. ATP:alpha-D-glucose-1-phosphate adenylyltransferase (EC 2.7.7.27), encoded by Cal7507_2978.
- linear maltodextrin + ADP <=> ADP-D-glucose + linear maltodextrin in the intracellular. ADP-glucose:1,4-alpha-D-glucan 4-alpha-D-glucosyltransferase (EC 2.4.1.21), encoded by Cal7507_4296.
- linear maltodextrin <=> starch in the intracellular. 1,4-alpha-D-Glucan:1,4-alpha-D-glucan 6-alpha-D-(1,4-alpha-D-glucano)-transferase (EC 2.4.1.18), encoded by Cal7507_5140 or Cal7507_5856.
- starch <=> starch + H2O in the intracellular. 1,4-alpha-D-Glucan glucanohydrolase (EC 3.2.1.1), encoded by Cal7507_2719 or Cal7507_4106.
- linear maltodextrin + alpha-D-glucose 1-phosphate(2-) <=> starch + phosphate in the intracellular. 1,4-alpha-D-Glucan:orthophosphate alpha-D-glucosyltransferase (EC 2.4.1.1), encoded by Cal7507_1815.
- maltose <=> D-glucopyranose + linear maltodextrin in the intracellular. 1,4-alpha-D-Glucan:1,4-alpha-D-glucan 4-alpha-D-glycosyltransferase (EC 2.4.1.25), encoded by Cal7507_0836.
- H2O + UDP-D-glucose(2-) + 2 NAD(+) <=> 3 H(+) + 2 NADH(2-) + UDP-alpha-D-glucuronate(3-) in the intracellular. UDP-glucose:NAD+ 6-oxidoreductase (EC 1.1.1.22), encoded by Cal7507_3795.
- UDP + Cellulose <=> UDP-D-glucose(2-) + Cellulose in the intracellular. UDP-glucose:glycogen 4-alpha-D-glucosyltransferase (EC 2.4.1.12), encoded by Cal7507_0450 or Cal7507_0949 or Cal7507_3084.
- H2O + Cellulose <=> cellobiose + Cellulose in the intracellular. 1,4-(1,3;1,4)-beta-D-Glucan 4-glucanohydrolase (EC 3.2.1.4, 3.2.1.91), encoded by Cal7507_3086 or Cal7507_3091.

Genes: Cal7507_0802, Cal7507_0693, Cal7507_2012, Cal7507_5327, Cal7507_3945, Cal7507_5838, Cal7507_3795, Cal7507_2483, Cal7507_3086, Cal7507_3091, Cal7507_2215, Cal7507_5465, Cal7507_0450, Cal7507_0949, Cal7507_3084, Cal7507_1490, Cal7507_2978, Cal7507_5140, Cal7507_5856, Cal7507_2719, Cal7507_4106, Cal7507_1815, Cal7507_0836, Cal7507_4296

Subsystem: Starch and sucrose metabolism